Pathway: 2-Oxocarboxylic acid metabolism - Leptotrichia alba
KEGG pathway lala01210
Organism: Leptotrichia alba (Prokaryotes > Bacteria > Fusobacteriota > Leptotrichia)
The steps and any description are KEGG's general ones. This genome's genes are matched to them by orthology.
Only part of this genome's gene assignments is listed here.
Class: Pathway map

[Valine/isoleucine biosynthesis, pyruvate => valine / 2-oxobutanoate => isoleucine (module M00019, complete in this genome)]
1) Pyruvate => (S)-2-Acetolactate. (S)-2-Acetolactate + CO2 <=> 2 Pyruvate (R00226, EC 2.2.1.6). Catalysed by acetolactate synthase I/II/III large subunit: ilvB (AB8B28_03145); acetolactate synthase I/III small subunit: ilvN (AB8B28_03150).
2) (S)-2-Acetolactate <=> 3-Hydroxy-3-methyl-2-oxobutanoic acid (R05071, EC 1.1.1.86). Catalysed by ketol-acid reductoisomerase: ilvC (AB8B28_02890).
3) 3-Hydroxy-3-methyl-2-oxobutanoic acid => (R)-2,3-Dihydroxy-3-methylbutanoate. (R)-2,3-Dihydroxy-3-methylbutanoate + NADP+ <=> 3-Hydroxy-3-methyl-2-oxobutanoic acid + NADPH + H+ (R04440, EC 1.1.1.86). Catalysed by ketol-acid reductoisomerase: ilvC.
* Alternative to steps 2-3: (S)-2-Acetolactate => (R)-2,3-Dihydroxy-3-methylbutanoate. (R)-2,3-Dihydroxy-3-methylbutanoate + NADP+ <=> (S)-2-Acetolactate + NADPH + H+ (R04439, EC 1.1.1.86). Catalysed by ketol-acid reductoisomerase: ilvC.
4) (R)-2,3-Dihydroxy-3-methylbutanoate => 3-Methyl-2-oxobutanoic acid. (R)-2,3-Dihydroxy-3-methylbutanoate <=> 3-Methyl-2-oxobutanoic acid + H2O (R04441, EC 4.2.1.9). Catalysed by dihydroxy-acid dehydratase: ilvD (AB8B28_03125).
5) 3-Methyl-2-oxobutanoic acid <=> L-Valine. Reaction R01214.
6) New starting compound: 2-Oxobutanoate => (S)-2-Aceto-2-hydroxybutanoate. Pyruvate + 2-Oxobutanoate <=> (S)-2-Aceto-2-hydroxybutanoate + CO2 (R08648, EC 2.2.1.6). Catalysed by acetolactate synthase I/II/III large subunit: ilvB; acetolactate synthase I/III small subunit: ilvN.
7) (S)-2-Aceto-2-hydroxybutanoate <=> (R)-3-Hydroxy-3-methyl-2-oxopentanoate (R05069, EC 1.1.1.86). Catalysed by ketol-acid reductoisomerase: ilvC.
8) (R)-3-Hydroxy-3-methyl-2-oxopentanoate => (R)-2,3-Dihydroxy-3-methylpentanoate. (R)-2,3-Dihydroxy-3-methylpentanoate + NADP+ <=> (R)-3-Hydroxy-3-methyl-2-oxopentanoate + NADPH + H+ (R05068, EC 1.1.1.86). Catalysed by ketol-acid reductoisomerase: ilvC.
9) (R)-2,3-Dihydroxy-3-methylpentanoate => (S)-3-Methyl-2-oxopentanoic acid. (R)-2,3-Dihydroxy-3-methylpentanoate <=> (S)-3-Methyl-2-oxopentanoic acid + H2O (R05070, EC 4.2.1.9). Catalysed by dihydroxy-acid dehydratase: ilvD.
10) (S)-3-Methyl-2-oxopentanoic acid <=> L-Isoleucine. Reaction R02199.

[Leucine biosynthesis, 2-oxoisovalerate => 2-oxoisocaproate (module M00432, complete in this genome)]
1) 3-Methyl-2-oxobutanoic acid + Acetyl-CoA => alpha-Isopropylmalate. Reaction R01213.
2) alpha-Isopropylmalate => (2R,3S)-3-Isopropylmalate. alpha-Isopropylmalate <=> 2-Isopropylmaleate + H2O (R03968, EC 4.2.1.33). Catalysed by 3-isopropylmalate/(R)-2-methylmalate dehydratase large subunit: leuC (AB8B28_09390); 3-isopropylmalate/(R)-2-methylmalate dehydratase small subunit: leuD (AB8B28_09385). Then: (2R,3S)-3-Isopropylmalate <=> 2-Isopropylmaleate + H2O (R04001, EC 4.2.1.33). Catalysed by 3-isopropylmalate/(R)-2-methylmalate dehydratase large subunit: leuC; 3-isopropylmalate/(R)-2-methylmalate dehydratase small subunit: leuD.
3) (2R,3S)-3-Isopropylmalate => 4-Methyl-2-oxopentanoate. (2R,3S)-3-Isopropylmalate + NAD+ <=> (2S)-2-Isopropyl-3-oxosuccinate + NADH + H+ (R04426, EC 1.1.1.85). Catalysed by 3-isopropylmalate dehydrogenase: leuB (AB8B28_02850). Then: 4-Methyl-2-oxopentanoate + CO2 <=> (2S)-2-Isopropyl-3-oxosuccinate (R01652). Non-enzymatic.

[Isoleucine biosynthesis, pyruvate => 2-oxobutanoate (module M00535, partly present)]
1) Pyruvate => (R)-2-Methylmalate. Reaction R07399.
2) (R)-2-Methylmalate => 2-Methylmaleate. (R)-2-Methylmalate <=> 2-Methylmaleate + H2O (R03896, EC 4.2.1.35). Catalysed by 3-isopropylmalate/(R)-2-methylmalate dehydratase large subunit: leuC; 3-isopropylmalate/(R)-2-methylmalate dehydratase small subunit: leuD.
3) 2-Methylmaleate => D-erythro-3-Methylmalate. 2-Methylmaleate + H2O <=> D-erythro-3-Methylmalate (R03898, EC 4.2.1.35). Catalysed by 3-isopropylmalate/(R)-2-methylmalate dehydratase large subunit: leuC; 3-isopropylmalate/(R)-2-methylmalate dehydratase small subunit: leuD.
4) D-erythro-3-Methylmalate => 2-Oxobutanoate. 2-Oxobutanoate + CO2 + NADH + H+ <=> D-erythro-3-Methylmalate + NAD+ (R00994, EC 1.1.1.85). Catalysed by 3-isopropylmalate dehydrogenase: leuB.

[Further reactions]
* N-Acetyl-L-glutamate => N-Acetyl-L-glutamate 5-phosphate. ATP + N-Acetyl-L-glutamate <=> ADP + N-Acetyl-L-glutamate 5-phosphate (R02649, EC 2.7.2.8). Catalysed by acetylglutamate kinase: argB (AB8B28_08725).
* N-Acetyl-L-glutamate 5-phosphate => N-Acetyl-L-glutamate 5-semialdehyde. N-Acetyl-L-glutamate 5-semialdehyde + Orthophosphate + NADP+ <=> N-Acetyl-L-glutamate 5-phosphate + NADPH + H+ (R03443, EC 1.2.1.38). Catalysed by N-acetyl-gamma-glutamyl-phosphate reductase: argC (AB8B28_08740).
* L-Aspartate => 4-Phospho-L-aspartate. ATP + L-Aspartate <=> ADP + 4-Phospho-L-aspartate (R00480, EC 2.7.2.4). Catalysed by aspartate kinase: AB8B28_07455.
* Pyruvate => Acetyl-CoA. 2 Reduced ferredoxin + Acetyl-CoA + CO2 + 2 H+ <=> 2 Oxidized ferredoxin + Pyruvate + CoA (R01196, EC 1.2.7.1). Catalysed by pyruvate-ferredoxin/flavodoxin oxidoreductase: nifJ (AB8B28_10500).
* Pyruvate => Acetyl-CoA. Pyruvate + CoA + Oxidized flavodoxin <=> Acetyl-CoA + CO2 + Reduced flavodoxin (R10866, EC 1.2.8.1). Catalysed by pyruvate-ferredoxin/flavodoxin oxidoreductase: nifJ.
* alpha-Isopropylmalate => (2R,3S)-3-Isopropylmalate. (2R,3S)-3-Isopropylmalate <=> alpha-Isopropylmalate (R10170, EC 4.2.1.33). Catalysed by 3-isopropylmalate/(R)-2-methylmalate dehydratase large subunit: leuC; 3-isopropylmalate/(R)-2-methylmalate dehydratase small subunit: leuD.
* (2R,3S)-3-Isopropylmalate => 4-Methyl-2-oxopentanoate. (2R,3S)-3-Isopropylmalate + NAD+ <=> 4-Methyl-2-oxopentanoate + CO2 + NADH + H+ (R10052, EC 1.1.1.85). Catalysed by 3-isopropylmalate dehydrogenase: leuB.
* 2-(2'-Methylthio)ethylmalic acid <=> 3-(2'-Methylthio)ethylmalic acid (R08620, EC 4.2.1.170). Catalysed by 3-isopropylmalate/(R)-2-methylmalate dehydratase large subunit: leuC.
* 2-(3'-Methylthio)propylmalic acid <=> 3-(3'-Methylthio)propylmalic acid (R08624, EC 4.2.1.170). Catalysed by 3-isopropylmalate/(R)-2-methylmalate dehydratase large subunit: leuC.
* 2-(4'-Methylthio)butylmalic acid <=> 3-(4'-Methylthio)butylmalic acid (R08628, EC 4.2.1.170). Catalysed by 3-isopropylmalate/(R)-2-methylmalate dehydratase large subunit: leuC.
* 2-(5'-Methylthio)pentylmalic acid <=> 3-(5'-Methylthio)pentylmalic acid (R08634, EC 4.2.1.170). Catalysed by 3-isopropylmalate/(R)-2-methylmalate dehydratase large subunit: leuC.
* 2-(6'-Methylthio)hexylmalic acid <=> 3-(6'-Methylthio)hexylmalic acid (R08641, EC 4.2.1.170). Catalysed by 3-isopropylmalate/(R)-2-methylmalate dehydratase large subunit: leuC.
* 2-(7'-Methylthio)heptylmalic acid <=> 3-(7'-Methylthio)heptylmalic acid (R08645, EC 4.2.1.170). Catalysed by 3-isopropylmalate/(R)-2-methylmalate dehydratase large subunit: leuC.

[Modules complete in this genome]
* Valine/isoleucine biosynthesis, pyruvate => valine / 2-oxobutanoate => isoleucine (M00019)
* Ornithine biosynthesis, glutamate => ornithine (M00028)
* Leucine biosynthesis, 2-oxoisovalerate => 2-oxoisocaproate (M00432)
* Pyruvate oxidation, pyruvate => acetyl-CoA (M00307)
